GCA_900200035.1 (dienerlab/2026_strain_course): molybdopterin biosynthesis
Organism: an organism or community that the file does not name
3 reactions and 5 genes.

1. GTP 8,9-lyase (cyclic pyranopterin monophosphate-forming), EC 4.1.99.22
   H2O + GTP -> PPi + H+ + 8-amino-2,12,12-trihydroxy-4,4a,5a,6,9,10,11,11a,12,12a-decahydro-[1,3,2]dioxaphosphinino[4',5':5,6]pyrano[3,2-g]pteridine 2-oxide  (cytosol)
   Genes: FZTC01000015_1_740

2. RXN-9787, EC 2.8.1.7
   L-Cysteine + a [ThiI sulfur-carrier protein]-L-cysteine -> L-Alanine + a ThiI persulfide  (cytosol)
   Genes: FZTC01000012_1_253 or FZTC01000019_1_737 or FZTC01000021_1_39 or FZTC01000022_1_389

3. RXN-9788, EC 2.8.1.7
   2 Reducedferredoxin + a ThiI persulfide + Adenylated-ThiS-Proteins -> AMP + 2 Oxidizedferredoxin + a [ThiI sulfur-carrier protein]-L-cysteine + C-terminal Gly-NH-CH(2)-C(O)SH residue  (cytosol)
   Genes: FZTC01000012_1_253 or FZTC01000019_1_737 or FZTC01000021_1_39 or FZTC01000022_1_389